One subsystem of AGORA2 Bacillus cereus VD115, a genome-scale metabolic model of Bacillus cereus VD115, version 2.01: 22 reactions and 37 genes.

- ATP + 2-deoxy-D-ribose => 2-deoxy-D-ribose 5-phosphate(2-) + ADP + proton in the cytosol. Deoxyribokinase (EC 2.7.1.15), encoded by WP_001132858.1 or IIO_RS29765. Rhea 30874; KEGG R02750; MetaNetX MNXR97781.
- 2-deoxy-D-ribose 5-phosphate(2-) <=> Acetaldehyde + Glyceraldehyde 3-phosphate in the cytosol. 2-Deoxy-D-ribose-5-phosphate acetaldehyde-lyase (EC 4.1.2.4), encoded by IIO_RS16005. MetaNetX MNXR50871.
- Glyceraldehyde 3-phosphate + Sedoheptulose 7-phosphate <=> D-Erythrose 4-phosphate + D-Fructose 6-phosphate in the cytosol. Transaldolase (EC 2.2.1.2), encoded by 1053230.3.1744_41.peg or 1053230.3.6079_41.peg. KEGG R01827; MetaNetX MNXR104715.
- Sedoheptulose 1,7-bisphosphate <=> Dihydroxyacetone phosphate + D-Erythrose 4-phosphate in the cytosol. Sedoheptulose 1,7-bisphosphate D-glyceraldehyde-3-phosphate-lyase (EC 4.1.2.13), encoded by IIO_RS21185. MetaNetX MNXR2186.
- D-Erythrose 4-phosphate + D-xylulose 5-phosphate(2-) <=> D-Fructose 6-phosphate + Glyceraldehyde 3-phosphate in the cytosol. Transketolase (EC 2.2.1.1), encoded by 1053230.3.1405_42.peg or 1053230.3.1742_42.peg. KEGG R01830; MetaNetX MNXR104869.
- proton + Thiamine diphosphate + D-xylulose 5-phosphate(2-) <=> alpha,beta-Dihydroxyethyl-ThDP + Glyceraldehyde 3-phosphate in the cytosol. D-xylulose-5-phosphate:thiamin diphosphate glycolaldehydetransferase, encoded by WP_000366443.1.
- alpha-D-Ribose 5-phosphate + D-xylulose 5-phosphate(2-) <=> Glyceraldehyde 3-phosphate + Sedoheptulose 7-phosphate in the cytosol. Transketolase (EC 2.2.1.1), encoded by 1053230.3.1405_42.peg or 1053230.3.1742_42.peg. MetaNetX MNXR104868.
- ATP + Sedoheptulose 7-phosphate => ADP + proton + Sedoheptulose 1,7-bisphosphate in the cytosol. ATPSedoheptulose 7-phosphate 1-phosphotransferase (EC 2.7.1.11), encoded by IIO_RS01730 or (IIO_RS20305 or WP_000148220.1 or IIO_RS20300). MetaNetX MNXR4174.
- 2-Deoxy-D-ribose 1-phosphate <=> 2-deoxy-D-ribose 5-phosphate(2-) in the cytosol. 2-Deoxy-D-Ribose 1-Phosphate 1, 5-Phosphomutase Ec:5.4.2.7, encoded by (IIO_RS04425 or WP_001046070.1) or (WP_000902146.1 or IIO_RS13580). MetaNetX MNXR4396.
- beta-D-glucose 6-phosphate + Nicotinamide adenine dinucleotide phosphate <=> 6-phospho-D-glucono-1,5-lactone + proton + Nicotinamide adenine dinucleotide phosphate - reduced in the cytosol. beta-D-Glucose-6-phosphateNADP+ 1-oxoreductase (EC 1.1.1.49), encoded by 1053230.3.1741_46.peg. MetaNetX MNXR2456.
- 6-phospho-D-glucono-1,5-lactone + Water => 6-Phospho-D-gluconate + proton in the cytosol. 6-Phosphogluconolactonase (EC 3.1.1.31), encoded by 1053230.3.1747_32.peg. Rhea 12559; KEGG R02035; MetaNetX MNXR102539.
- 6-Phospho-D-gluconate + Nicotinamide adenine dinucleotide phosphate => Carbon dioxide + Nicotinamide adenine dinucleotide phosphate - reduced + D-ribulose 5-phosphate(2-) in the cytosol. Phosphogluconate Dehydrogenase (EC 1.1.1.351, 1.1.1.44), encoded by 1053230.3.1743_18.peg or 1053230.3.2836_18.peg or 1053230.3.5158_18.peg. Rhea 10119; KEGG R01528; MetaNetX MNXR100389.
- D-ribulose 5-phosphate(2-) <=> D-xylulose 5-phosphate(2-) in the cytosol. Ribulose 5-Phosphate 3-Epimerase (EC 5.1.3.1), encoded by (IIO_RS05920 or WP_000589958.1) or (IIO_RS19010 or WP_000451993.1). KEGG R01529; MetaNetX MNXR104083.
- alpha-D-Ribose 5-phosphate <=> D-ribulose 5-phosphate(2-) in the cytosol. Ribose-5-Phosphate Isomerase (EC 5.3.1.6), encoded by 1053230.3.2256_39.peg or 1053230.3.4366_40.peg. MetaNetX MNXR104084.
- D-Glucose 6-phosphate + Nicotinamide adenine dinucleotide phosphate => 6-phospho-D-glucono-1,5-lactone + proton + Nicotinamide adenine dinucleotide phosphate - reduced in the cytosol. glucose 6-phosphate dehydrogenase, encoded by 1053230.3.1741_46.peg.
- ATP + D-gluconate => 6-Phospho-D-gluconate + ADP + proton in the cytosol. gluconokinase (EC 2.7.1.12), encoded by (IIO_RS08565 or IIO_RS13715 or IIO_RS25070) or (IIO_RS13715 or IIO_RS25070 or IIO_RS08565). Rhea 19436; KEGG R01737; MetaNetX MNXR100390.
- beta D-glucose + Nicotinamide adenine dinucleotide <=> Gluconolactone + proton + Nicotinamide adenine dinucleotide - reduced in the cytosol. beta-D-Glucose:NAD+ 1-oxoreductase (EC 1.1.1.47), encoded by 1053230.3.216_16.peg or 1053230.3.998_16.peg. MetaNetX MNXR14840.
- beta D-glucose + Nicotinamide adenine dinucleotide phosphate <=> Gluconolactone + proton + Nicotinamide adenine dinucleotide phosphate - reduced in the cytosol. beta-D-Glucose:NADP+ 1-oxoreductase (EC 1.1.1.47), encoded by 1053230.3.216_16.peg or 1053230.3.998_16.peg. MetaNetX MNXR6068.
- alpha-D-Ribose 1-phosphate <=> alpha-D-Ribose 5-phosphate in the cytosol. Phosphopentomutase (EC 5.4.2.-, 5.4.2.2, 5.4.2.7), encoded by (IIO_RS04425 or WP_001046070.1) or (IIO_RS13580 or WP_000902146.1). MetaNetX MNXR103115.
- ATP + alpha-D-Ribose 5-phosphate <=> AMP + proton + 5-Phospho-alpha-D-ribose 1-diphosphate in the cytosol. Phosphoribosylpyrophosphate Synthetase (EC 2.7.6.1), encoded by WP_000107420.1 or IIO_RS20135. MetaNetX MNXR103215.
- ATP + D-ribose => ADP + proton + alpha-D-Ribose 5-phosphate in the cytosol. Ribokinase (EC 2.7.1.15), encoded by WP_001132858.1 or IIO_RS29765. MetaNetX MNXR103431.
- ATP + D-ribulose => ADP + proton + D-ribulose 5-phosphate(2-) in the cytosol. D-Ribulokinase (EC 2.7.1.47), encoded by WP_001056116.1 or IIO_RS26310.

Subsystem: Pentose phosphate pathway